Model Exported from COBRA Toolbox (emilpaulitz/PCM): Propanoate metabolism
Organism: Arabidopsis thaliana
3 reactions and 12 genes.

1. ATP:propanoate adenylyltransferase (R01354), EC 6.2.1.1
   Adenosine 5-triphosphate + 2 H+, proton + Propanoate ⇌ Diphosphate, Pyrophosphate + Propionyladenylate  (chloroplast)
   Genes: CFC21_023674 or CFC21_030002 or lcl_CM022214.1_prot_KAF7001649.1_3616 or lcl_CM022214.1_prot_KAF7001650.1_3617 or lcl_CM022216.1_prot_KAF7016377.1_3712 or lcl_CM022216.1_prot_KAF7016378.1_3713 or lcl_CM022226.1_prot_KAF7081365.1_4813 or lcl_CM022227.1_prot_KAF7086941.1_5382 or lcl_CM022228.1_prot_KAF7092075.1_4770 or lcl_CM022228.1_prot_KAF7092076.1_4769
   KEGG R01354; MetaNetX MNXR189111

2. Propionyladenylate:CoA propionyltransferase (R00926), EC 6.2.1.1
   CoA + 2 H+, proton + Propionyladenylate ⇌ Adenosine 5-monophosphate + Propanoyl-CoA  (chloroplast)
   Genes: CFC21_023674 or CFC21_030002 or lcl_CM022214.1_prot_KAF7001649.1_3616 or lcl_CM022214.1_prot_KAF7001650.1_3617 or lcl_CM022216.1_prot_KAF7016377.1_3712 or lcl_CM022216.1_prot_KAF7016378.1_3713 or lcl_CM022226.1_prot_KAF7081365.1_4813 or lcl_CM022227.1_prot_KAF7086941.1_5382 or lcl_CM022228.1_prot_KAF7092075.1_4770 or lcl_CM022228.1_prot_KAF7092076.1_4769
   KEGG R00926; MetaNetX MNXR189036

3. malonyl-CoA carboxy-lyase (acetyl-CoA-forming) (R00233), EC 4.1.1.9
   H+, proton + [FA0705] CoA 3:1;O2 [Malonyl-Coenzyme A] → CO2, carbon dioxide + [FA0705] CoA 2:0 [Acetyl coenzyme A]  (chloroplast)
   Genes: Potri.004G005500 or Potri.011G010400
   Rhea 18781, 18782; KEGG R00233; MetaNetX MNXR188377
   Note: Evidence and GPR from Uniprot or BRENDA

Genes: CFC21_023674, CFC21_030002, lcl_CM022214.1_prot_KAF7001649.1_3616, lcl_CM022214.1_prot_KAF7001650.1_3617, lcl_CM022216.1_prot_KAF7016377.1_3712, lcl_CM022216.1_prot_KAF7016378.1_3713, lcl_CM022226.1_prot_KAF7081365.1_4813, lcl_CM022227.1_prot_KAF7086941.1_5382, lcl_CM022228.1_prot_KAF7092075.1_4770, lcl_CM022228.1_prot_KAF7092076.1_4769, Potri.004G005500, Potri.011G010400